blankName (saracardoso/Metabolic_Models): Fructose and mannose metabolism
Organism: Homo sapiens
17 reactions and 27 genes.

reaction | equation | compartment | EC | gene rule | PMID
MAR00454 | ATP + glyceraldehyde => ADP + GAP + H+ | cytosol | 2.7.1.28 | - | 12125098 Closed in the default model.
MAR04315 | D-glucitol + NAD+ => fructose + H+ + NADH | cytosol | 1.1.1.14 | SORD | - Closed in the default model.
MAR04319 | ATP + fructose => ADP + fructose-6-phosphate + H+ | cytosol | 2.7.1.1 | HKDC1 or HK1 or HK2 or HK3 | 16906315, 7061426, 7150652, 8717435 Closed in the default model.
MAR04297 | ATP + fructose-6-phosphate => ADP + fructose-2,6-bisphosphate + H+ | cytosol | 2.7.1.105 | PFKFB4 or PFKFB2 or PFKFB1 or PFKFB3 | 7506254, 7688733 Closed in the default model.
MAR04706 | fructose-2,6-bisphosphate + H2O => fructose-6-phosphate + Pi | cytosol | 3.1.3.46, 3.1.3.11 | TIGAR or DLX4 or PFKFB4 or PFKFB2 or PFKFB1 or PFKFB3 | 11245921, 12379646, 15170386, 15581487, 16316985, 2837207 Closed in the default model.
MAR04383 | fructose-6-phosphate <=> mannose-6-phosphate | cytosol | 5.3.1.8 | MPI | 10571009, 12231825, 15033941, 2085314, 7702210, 8381960
MAR04385 | mannose-6-phosphate => mannose-1-phosphate | cytosol | 5.4.2.8 | POLR3H or PMM1 or PMM2 | 10593562, 12889654, 15361947
MAR04386 | GDP + H+ + mannose-1-phosphate => GDP-mannose + Pi | cytosol | 2.7.7.22, 2.7.7.13 | GMPPA or RNF123 or GMPPB or AMIGO3 | 13876695
MAR04399 | GDP-mannose => GDP-4-dehydro-6-deoxy-D-mannose + H2O | cytosol | 4.2.1.47 | GMDS | 9893952
MAR04400 | GDP-4-dehydro-6-deoxy-D-mannose + H+ + NADH => GDP-L-fucose + NAD+ | cytosol | 1.1.1.271 | GFUS | 10410995, 2428310, 9603974
MAR04401 | GDP-L-fucose + PPi <=> GTP + H+ + L-fucose-1-phosphate | cytosol | 2.7.7.30 | TNNI3K or FPGT or FPGT-TNNI3K | 5646162, 6251080
MAR04402 | 6-deoxy-L-galactose + ATP <=> ADP + H+ + L-fucose-1-phosphate | cytosol | 2.7.1.52 | FCSK | 12056818, 12413479
MAR08768 | GDP-4-dehydro-6-deoxy-D-mannose + H+ + NADPH => GDP-L-fucose + NADP+ | cytosol | 1.1.1.271 | GFUS | -
MAR04387 | GTP + H+ + mannose-1-phosphate => GDP-mannose + PPi | cytosol | 2.7.7.13 | GMPPA or GMPPB or AMIGO3 | 10025667, 8549746, 9451026
MAR04316 | D-glucitol + NADP+ <=> glucose + H+ + NADPH | cytosol | 1.1.1.21 | AKR1B1 or AKR1B10 | -
MAR04490 | ATP + mannose => ADP + H+ + mannose-6-phosphate | cytosol | 2.7.1.1 | HKDC1 or HK1 or HK2 or HK3 | 16906315, 7061426, 7150652, 8717435 Closed in the default model.
MAR02779: Aldehyde Reductase | D-glucitol + NAD+ => glucose + H+ + NADH | cytosol | 1.1.1.21 | - | 9537432 Closed in the default model.

Genes: PFKFB4, PFKFB2, PFKFB1, PFKFB3, SORD, AKR1B1, AKR1B10, HKDC1, HK1, HK2, HK3, MPI, POLR3H, PMM1, PMM2, GMPPA, RNF123, GMPPB, AMIGO3, GMDS, GFUS, TNNI3K, FPGT, FPGT-TNNI3K, FCSK, TIGAR, DLX4